One subsystem of Flavobacterium_sp_A33_bc77_testmultiplegenomes (TheMEMOLab/SalmonMicrobialGenomeAtlas_SMGA), a genome-scale metabolic model of an organism or community that the file does not name: 15 reactions and 23 genes.
The model file names no subsystems; reactions are grouped by the subsystem or pathway that their identifiers have in BiGG, VMH, KEGG or MetaCyc, so a group may be only a fragment of its pathway.

1. GTP 8 9 hydrolase, EC 3.5.4.16
   H2O + GTP → Formamidopyrimidine nucleoside triphosphate  (cytosol)
   Genes: Flavobacterium_sp._A33_bc77__testmultiplegenomes.RAST.CDS.3489 or Flavobacterium_sp._A33_bc77__testmultiplegenomes.RAST.CDS.3909 or Flavobacterium_sp._A33_bc77__testmultiplegenomes.RAST.CDS.3564

2. formamidopyrimidine nucleoside triphosphate amidohydrolase, EC 3.5.4.16
   H2O + Formamidopyrimidine nucleoside triphosphate ⇌ H+ + Formate + 2,5-Diaminopyrimidine nucleoside triphosphate  (cytosol)
   Genes: Flavobacterium_sp._A33_bc77__testmultiplegenomes.RAST.CDS.3909 or Flavobacterium_sp._A33_bc77__testmultiplegenomes.RAST.CDS.3489 or Flavobacterium_sp._A33_bc77__testmultiplegenomes.RAST.CDS.3564

3. 2 5 Diaminopyrimidine nucleoside triphosphate mutase, EC 3.5.4.16
   2,5-Diaminopyrimidine nucleoside triphosphate ⇌ 2,5-Diamino-6-(5-triphosphoryl-3,4-trihydroxy-2-oxopentyl)- amino-4-oxopyrimidine  (cytosol)
   Genes: Flavobacterium_sp._A33_bc77__testmultiplegenomes.RAST.CDS.3909 or Flavobacterium_sp._A33_bc77__testmultiplegenomes.RAST.CDS.3489 or Flavobacterium_sp._A33_bc77__testmultiplegenomes.RAST.CDS.3564

4. 2 Amino 4 hydroxy 6 erythro 1 2 3 trihydroxypropyl dihydropteridine triphosphate hydrolase, EC 3.5.4.16
   2,5-Diamino-6-(5-triphosphoryl-3,4-trihydroxy-2-oxopentyl)- amino-4-oxopyrimidine → H2O + 2-Amino-4-hydroxy-6-(erythro-1,2,3-trihydroxypropyl)dihydropteridine triphosphate  (cytosol)
   Genes: Flavobacterium_sp._A33_bc77__testmultiplegenomes.RAST.CDS.3389 or (Flavobacterium_sp._A33_bc77__testmultiplegenomes.RAST.CDS.3489 or Flavobacterium_sp._A33_bc77__testmultiplegenomes.RAST.CDS.3909 or Flavobacterium_sp._A33_bc77__testmultiplegenomes.RAST.CDS.3564)

5. 2 amino 4 hydroxy 6 erythro 1 2 3 trihydroxypropyl dihydropteridine triphosphate lyase, EC 4.2.3.12
   2-Amino-4-hydroxy-6-(erythro-1,2,3-trihydroxypropyl)dihydropteridine triphosphate ⇌ Inorganic triphosphate + 6-Pyruvoyl-5,6,7,8-tetrahydropterin  (cytosol)
   Genes: Flavobacterium_sp._A33_bc77__testmultiplegenomes.RAST.CDS.3321

6. 2 Amino 4 hydroxy 6 erythro 1 2 3 trihydroxypropyl dihydropteridine triphosphate phosphohydrolase alkaline optimum, EC 3.1.3.1
   3 H2O + 2-Amino-4-hydroxy-6-(erythro-1,2,3-trihydroxypropyl)dihydropteridine triphosphate → 3 H+ + 3 Phosphate + Dihydroneopterin  (cytosol)
   Genes: Flavobacterium_sp._A33_bc77__testmultiplegenomes.RAST.CDS.3908 or Flavobacterium_sp._A33_bc77__testmultiplegenomes.RAST.CDS.3368 or Flavobacterium_sp._A33_bc77__testmultiplegenomes.RAST.CDS.69 or Flavobacterium_sp._A33_bc77__testmultiplegenomes.RAST.CDS.3657 or Flavobacterium_sp._A33_bc77__testmultiplegenomes.RAST.CDS.458

7. 2 amino 4 hydroxy 6 D erythro 1 2 3 trihydroxypropyl 7 8 dihydropteridine glycolaldehyde lyase, EC 4.1.2.25
   Dihydroneopterin ⇌ 6-hydroxymethyl dihydropterin + Glycolaldehyde  (cytosol)
   Genes: Flavobacterium_sp._A33_bc77__testmultiplegenomes.RAST.CDS.2528

8. 2 amino 4 hydroxy 6 hydroxymethyl 7 8 dihydropteridine 4 aminobenzoate 2 amino 4 hydroxydihydropteridine 6 methenyltransferase, EC 2.5.1.15
   4-Aminobenzoate + 6-hydroxymethyl dihydropterin ⇌ H2O + Dihydropteroate  (cytosol)
   Genes: Flavobacterium_sp._A33_bc77__testmultiplegenomes.RAST.CDS.1282 or Flavobacterium_sp._A33_bc77__testmultiplegenomes.RAST.CDS.2011

9. 7 8 dihydropteroate L glutamate ligase ADP forming, EC 6.3.2.12, 6.3.2.17
   ATP + L-Glutamate + Dihydropteroate → H+ + ADP + Phosphate + 7,8-Dihydrofolate  (cytosol)
   Genes: Flavobacterium_sp._A33_bc77__testmultiplegenomes.RAST.CDS.3089 and Flavobacterium_sp._A33_bc77__testmultiplegenomes.RAST.CDS.3089

10. ATP 2 amino 4 hydroxy 6 hydroxymethyl 7 8 dihydropteridine 6 pyrophosphotransferase, EC 2.7.6.3
   ATP + 6-hydroxymethyl dihydropterin → H+ + AMP + 6-hydroxymethyl-dihydropterin pyrophosphate  (cytosol)
   Genes: Flavobacterium_sp._A33_bc77__testmultiplegenomes.RAST.CDS.2011

11. 2 amino 4 hydroxy 6 hydroxymethyl 7 8 dihydropteridine diphosphate 4 aminobenzoate 2 amino 4 hydroxydihydropteridine 6 methenyltransferase, EC 2.5.1.15
   4-Aminobenzoate + 6-hydroxymethyl-dihydropterin pyrophosphate → H+ + Diphosphate + Dihydropteroate  (cytosol)
   Genes: Flavobacterium_sp._A33_bc77__testmultiplegenomes.RAST.CDS.1282 or Flavobacterium_sp._A33_bc77__testmultiplegenomes.RAST.CDS.2011

12. chorismate L glutamine aminotransferase, EC 2.6.1.85
   L-Glutamine + Chorismate ⇌ L-Glutamate + 4-amino-4-deoxychorismate  (cytosol)
   Genes: Flavobacterium_sp._A33_bc77__testmultiplegenomes.RAST.CDS.1190 or (Flavobacterium_sp._A33_bc77__testmultiplegenomes.RAST.CDS.1056 or Flavobacterium_sp._A33_bc77__testmultiplegenomes.RAST.CDS.1057)

13. 4 amino 4 deoxychorismate pyruvate lyase, EC 4.1.3.38
   4-amino-4-deoxychorismate → H+ + Pyruvate + 4-Aminobenzoate  (cytosol)
   Genes: Flavobacterium_sp._A33_bc77__testmultiplegenomes.RAST.CDS.3437

14. 5 6 7 8 tetrahydrobiopterin NAD plus oxidoreductase, EC 1.5.1.34, 1.6.99.7
   H+ + Nicotinamide adenine dinucleotide - reduced + 6,7-Dihydrobiopterin ⇌ Nicotinamide adenine dinucleotide + Tetrahydrobiopterin  (cytosol)
   Genes: Flavobacterium_sp._A33_bc77__testmultiplegenomes.RAST.CDS.84 or Flavobacterium_sp._A33_bc77__testmultiplegenomes.RAST.CDS.287 or Flavobacterium_sp._A33_bc77__testmultiplegenomes.RAST.CDS.747 or Flavobacterium_sp._A33_bc77__testmultiplegenomes.RAST.CDS.1218 or Flavobacterium_sp._A33_bc77__testmultiplegenomes.RAST.CDS.1186

15. 5 6 7 8 tetrahydrobiopterin NADP plus oxidoreductase, EC 1.5.1.34
   H+ + Nicotinamide adenine dinucleotide phosphate - reduced + 6,7-Dihydrobiopterin ⇌ Nicotinamide adenine dinucleotide phosphate + Tetrahydrobiopterin  (cytosol)
   Genes: Flavobacterium_sp._A33_bc77__testmultiplegenomes.RAST.CDS.747 or Flavobacterium_sp._A33_bc77__testmultiplegenomes.RAST.CDS.287 or Flavobacterium_sp._A33_bc77__testmultiplegenomes.RAST.CDS.84 or Flavobacterium_sp._A33_bc77__testmultiplegenomes.RAST.CDS.1218 or Flavobacterium_sp._A33_bc77__testmultiplegenomes.RAST.CDS.1186

Subsystem: Folate biosynthesis